# Sulfur relay system - Enterobacter cloacae subsp. dissolvens SDM
KEGG pathway enl04122
Organism: Enterobacter cloacae subsp. dissolvens SDM (Prokaryotes > Bacteria > Enterobacteria > Enterobacter)
Derived from the reference map by orthology, which does not show that the pathway is active here.
Only part of this genome's gene assignments is listed here.
Class: Genetic Information Processing > Folding, sorting and degradation

Interactions and regulation (reference wiring, genes placed by orthology):
* A3UG_16955 [iscS] activates sseA.
* A3UG_16955 [iscS] activates A3UG_21490 [tusA].
* A3UG_21490 [tusA] activates A3UG_20925 [tusD].
* A3UG_20925 [tusD] activates A3UG_20920 [tusC] and A3UG_07890 [tusE].
* A3UG_07890 [tusE] activates mnmA by binding.
* moaD activates moaE.
* A3UG_20915 [tusB] activates A3UG_20920 [tusC].
* A3UG_16955 [iscS] activates A3UG_05030 [thiI].

Genes:
* mnmA (A3UG_08735): tRNA-specific 2-thiouridylase MnmA [K00566; EC 2.8.1.13]
* sseA (A3UG_16905): 3-mercaptopyruvate sulfurtransferase [K01011; EC 2.8.1.1, 2.8.1.2]
* A3UG_05030: tRNA s(4)U8 sulfurtransferase [K03151; EC 2.8.1.4]
* moaE (A3UG_06775): molybdopterin synthase catalytic subunit [K03635; EC 2.8.1.12]
* moaD (A3UG_06770): sulfur-carrier protein [K03636]
* A3UG_06765: molybdenum cofactor biosynthesis protein C [K03637; EC 4.6.1.17]
* A3UG_06760: molybdopterin biosynthesis protein B [K03638; EC 2.7.7.75]
* moaA (A3UG_06755): GTP 3',8-cyclase [K03639; EC 4.1.99.22]
* mogA (A3UG_03370): molybdopterin adenylyltransferase [K03831; EC 2.7.7.75]
* A3UG_21490: hypothetical protein [K04085; EC 2.8.1.-]
* A3UG_16955: cysteine desulfurase [K04487; EC 2.8.1.7]
* A3UG_20925: sulfur transfer complex subunit TusD [K07235; EC 2.8.1.-]
* A3UG_20920: sulfur relay protein TusC [K07236]
* A3UG_20915: sulfur transfer complex subunit TusB [K07237]
* A3UG_07890: sulfur transfer protein TusE [K11179; EC 2.8.1.-]
